One subsystem of Enterobacter-Hormaechei (paromita98/RECONSTRUCTION-OF-GENOME-SCALE-METABOLIC-MODEL), a genome-scale metabolic model of Enterobacter hormaechei: 20 reactions and 17 genes.

1. ATP:NAD+ 2'-phosphotransferase, EC 2.7.1.23
   ATP + NAD => H+ + ADP + NADP  (cytosol)
   Genes: NZ_CP035385_1_3562109_3562984
   KEGG R00104; MetaNetX MNXR101882

2. ATP:NADH 2'-phosphotransferase, EC 2.7.1.86, 2.7.1.96
   ATP + NADH => H+ + ADP + NADPH  (cytosol)
   KEGG R00105; MetaNetX MNXR106390

3. quinone reductase, EC 7.1.1.2, 1.6.5.3
   H+ + NADH + Menaquinone 7 => NAD + mql7  (cytosol)
   Genes: NZ_CP035385_1_1237245_1238807 or NZ_CP035385_1_1632737_1632144 or NZ_CP035385_1_673966_674493

4. NADH:ubiquinone oxidoreductase, EC 1.6.5.9
   H+ + NADH + Q => NAD + QH2  (cytosol)
   Genes: (NZ_CP035385_1_3274897_3273443 and NZ_CP035385_1_3276433_3274907 and NZ_CP035385_1_3278435_3276633 and NZ_CP035385_1_3279285_3278734 and (NZ_CP035385_1_3279838_3279299 or NZ_CP035385_1_3288464_3288027) and NZ_CP035385_1_3280830_3279862 and NZ_CP035385_1_3283550_3280833 and NZ_CP035385_1_3284942_3283608 and NZ_CP035385_1_3285439_3284942 and NZ_CP035385_1_3288008_3287337 and NZ_CP035385_1_880134_880904 and NZ_CP035385_1_880927_881541) or NZ_CP035385_1_1237245_1238807

5. NADH dehydrogenase (ubiquinone-8 & 3 protons) (periplasm), EC 7.1.1.2, 1.6.5.3
   5 H+ [cytosol] + NADH [cytosol] + Ubiquinone-8 [cytosol] <=> NAD [cytosol] + 4 H+ [extracellular space] + Ubiquinol-8 [cytosol]
   Genes: NZ_CP035385_1_1237245_1238807

6. dihydronicotinamide adenine dinucleotide-coenzyme Q reductase, EC 7.1.1.2, 1.6.5.3
   H+ + NADH + Ubiquinone-8 => NAD + Ubiquinol-8  (cytosol)
   Genes: NZ_CP035385_1_1237245_1238807

7. Complex I dehydrogenase, EC 7.1.1.2, 1.6.5.3
   H+ + NADH + Ubiquinone-6 => NAD + Ubiquinol-6  (cytosol)
   Genes: NZ_CP035385_1_1237245_1238807

8. NAD kinase (GTP), EC 2.7.1.23
   NAD + GTP => H+ + NADP + GDP  (cytosol)
   Genes: NZ_CP035385_1_3562109_3562984

9. NAD kinase (dATP), EC 2.7.1.23
   NAD + dATP => H+ + NADP + dADP  (cytosol)
   Genes: NZ_CP035385_1_3562109_3562984

10. NAD kinase (dGTP), EC 2.7.1.23
   NAD + dGTP => H+ + NADP + dGDP  (cytosol)
   Genes: NZ_CP035385_1_3562109_3562984

11. NAD kinase (dCTP), EC 2.7.1.23
   NAD + dCTP => H+ + NADP + dCDP  (cytosol)
   Genes: NZ_CP035385_1_3562109_3562984

12. NAD kinase (dTTP), EC 2.7.1.23
   NAD + TTP => H+ + NADP + dTDP  (cytosol)
   Genes: NZ_CP035385_1_3562109_3562984

13. NADH dehydrogenase (menaquinone-7 & 4 protons), EC 7.1.1.2, 1.6.5.3
   5 H+ [cytosol] + NADH [cytosol] + Menaquinone 7 [cytosol] => NAD [cytosol] + 4 H+ [extracellular space] + mql7 [cytosol]
   Genes: NZ_CP035385_1_1237245_1238807

14. NADH dehydrogenase (methylmenaquinone-7 & 4 protons), EC 7.1.1.2, 1.6.5.3
   5 H+ [cytosol] + NADH [cytosol] + methylmenaquinone 7 [cytosol] <=> NAD [cytosol] + 4 H+ [extracellular space] + methymenaquinol 7 [cytosol]
   Genes: NZ_CP035385_1_1237245_1238807

15. NADH dehydrogenase (menaquinone-8 & 0 protons), EC 7.1.1.2, 1.6.5.3
   H+ + NADH + Menaquinone 8 => NAD + Menaquinol 8  (cytosol)
   Genes: NZ_CP035385_1_1237245_1238807

16. NADH dehydrogenase (menaquinone-8 & 3 protons) (periplasm), EC 7.1.1.2, 1.6.5.3
   NAD [cytosol] + 3 H+ [extracellular space] + Menaquinol 8 [cytosol] => 4 H+ [cytosol] + NADH [cytosol] + Menaquinone 8 [cytosol]
   Genes: NZ_CP035385_1_1237245_1238807

17. NADH dehydrogenase (menaquinone-8 & 2 protons), EC 7.1.1.2, 1.6.5.3
   3 H+ [cytosol] + NADH [cytosol] + Menaquinone 8 [cytosol] => NAD [cytosol] + 2 H+ [extracellular space] + Menaquinol 8 [cytosol]
   Genes: NZ_CP035385_1_1237245_1238807

18. NADH dehydrogenase (demethylmenaquinone-8 & 3 protons) (periplasm), EC 7.1.1.2, 1.6.5.3
   NAD [cytosol] + 3 H+ [extracellular space] + 2-Demethylmenaquinol 8 [cytosol] => 4 H+ [cytosol] + NADH [cytosol] + 2-Demethylmenaquinone 8 [cytosol]
   Genes: NZ_CP035385_1_1237245_1238807

19. quinone reductase, EC 7.1.1.2, 1.6.5.3
   H+ + NADH + 2-Demethylmenaquinone 8 => NAD + 2-Demethylmenaquinol 8  (cytosol)
   Genes: NZ_CP035385_1_1237245_1238807 or NZ_CP035385_1_1632737_1632144 or NZ_CP035385_1_673966_674493

20. NADH dehydrogenase (demethylmenaquinone-8 & 2.8 protons), EC 7.1.1.2, 1.6.5.3
   3.8 H+ [cytosol] + NADH [cytosol] + 2-Demethylmenaquinone 8 [cytosol] => NAD [cytosol] + 2.8 H+ [extracellular space] + 2-Demethylmenaquinol 8 [cytosol]
   Genes: NZ_CP035385_1_1237245_1238807

Genes: NZ_CP035385_1_3562109_3562984, NZ_CP035385_1_1237245_1238807, NZ_CP035385_1_1632737_1632144, NZ_CP035385_1_673966_674493, NZ_CP035385_1_3274897_3273443, NZ_CP035385_1_3276433_3274907, NZ_CP035385_1_3278435_3276633, NZ_CP035385_1_3279285_3278734, NZ_CP035385_1_3279838_3279299, NZ_CP035385_1_3288464_3288027, NZ_CP035385_1_3280830_3279862, NZ_CP035385_1_3283550_3280833, NZ_CP035385_1_3284942_3283608, NZ_CP035385_1_3285439_3284942, NZ_CP035385_1_3288008_3287337, NZ_CP035385_1_880134_880904, NZ_CP035385_1_880927_881541

Subsystem: NAD(P)/NADPH interconversion